Phosphonate and phosphinate metabolism - Stutzerimonas stutzeri RCH2
KEGG pathway psh00440
Organism: Stutzerimonas stutzeri RCH2 (Prokaryotes > Bacteria > other Gammaproteobacteria > Stutzerimonas)
The steps and any description are KEGG's general ones. This genome's genes are matched to them by orthology.
Class: Metabolism > Metabolism of other amino acids

[Reactions]
- Methylphosphonate => alpha-D-Ribose 1-methylphosphonate 5-triphosphate. ATP + Methylphosphonate <=> alpha-D-Ribose 1-methylphosphonate 5-triphosphate + Adenine (R10185, EC 2.7.8.37). Catalysed by alpha-D-ribose 1-methylphosphonate 5-triphosphate synthase subunit PhnL: Psest_0091; alpha-D-ribose 1-methylphosphonate 5-triphosphate synthase subunit PhnI: Psest_0094; alpha-D-ribose 1-methylphosphonate 5-triphosphate synthase subunit PhnH: Psest_0095; alpha-D-ribose 1-methylphosphonate 5-triphosphate synthase subunit PhnG: Psest_0096.
- alpha-D-Ribose 1-methylphosphonate 5-triphosphate => alpha-D-Ribose 1-methylphosphonate 5-phosphate. alpha-D-Ribose 1-methylphosphonate 5-triphosphate + H2O <=> alpha-D-Ribose 1-methylphosphonate 5-phosphate + Diphosphate (R10186, EC 3.6.1.63). Catalysed by alpha-D-ribose 1-methylphosphonate 5-triphosphate diphosphatase: Psest_0090.
- alpha-D-Ribose 1-methylphosphonate 5-phosphate => Methane + alpha-D-Ribose 1,2-cyclic phosphate 5-phosphate. alpha-D-Ribose 1-methylphosphonate 5-phosphate + S-Adenosyl-L-methionine + Reduced acceptor <=> alpha-D-Ribose 1,2-cyclic phosphate 5-phosphate + Methane + L-Methionine + 5'-Deoxyadenosine + Acceptor (R10204, EC 4.7.1.1). Catalysed by alpha-D-ribose 1-methylphosphonate 5-phosphate C-P lyase: Psest_0093.
- alpha-D-Ribose 1,2-cyclic phosphate 5-phosphate => D-Ribose 1,5-bisphosphate. alpha-D-Ribose 1,2-cyclic phosphate 5-phosphate + H2O <=> D-Ribose 1,5-bisphosphate (R10205, EC 3.1.4.55). Catalysed by phosphoribosyl 1,2-cyclic phosphate phosphodiesterase: Psest_0088.
